SRR22360818_bin.14 (ParkinsonLab/Chicken_microbiome): ppGpp biosynthesis
Organism: an organism or community that the file does not name
12 reactions and 2 genes.
The model file names no subsystems; reactions are grouped by the subsystem or pathway that their identifiers have in BiGG, VMH, KEGG or MetaCyc, so a group may be only a fragment of its pathway.

reaction | equation | compartment | EC | gene rule | PMID
rxn00107_c0: ATP:2'-deoxy-5-hydroxymethylcytidine-5'-diphosphate phosphotransferase | ATP + 2'-Deoxy-5-hydroxymethylcytidine-5'-diphosphate ⇌ ADP + 2'-Deoxy-5-hydroxymethylcytidine-5'-triphosphate | cytosol | 2.7.4.6 | k141_2671_705_82 or k141_6981_425_1048 | -
rxn00117_c0: ATP:UDP phosphotransferase | ATP + UDP ⇌ ADP + UTP | cytosol | 2.7.4.6 | k141_2671_705_82 or k141_6981_425_1048 | -
rxn00237_c0: ATP:GDP phosphotransferase | ATP + GDP ⇌ ADP + GTP | cytosol | 2.7.4.6 | k141_2671_705_82 or k141_6981_425_1048 | -
rxn00238_c0: ATP:nucleoside-diphosphate phosphotransferase | ATP + NDP ⇌ ADP + NTP | cytosol | 2.7.4.6 | k141_2671_705_82 or k141_6981_425_1048 | -
rxn00409_c0: ATP:CDP phosphotransferase | ATP + CDP ⇌ ADP + CTP | cytosol | 2.7.4.6 | k141_2671_705_82 or k141_6981_425_1048 | -
rxn00515_c0: ATP:IDP phosphotransferase | ATP + IDP ⇌ ADP + ITP | cytosol | 2.7.4.6 | k141_2671_705_82 or k141_6981_425_1048 | -
rxn00839_c0: ATP:dADP phosphotransferase | ATP + dADP ⇌ ADP + dATP | cytosol | 2.7.4.6 | k141_2671_705_82 or k141_6981_425_1048 | -
rxn01353_c0: ATP:dGDP phosphotransferase | ATP + dGDP ⇌ ADP + dGTP | cytosol | 2.7.4.6 | k141_2671_705_82 or k141_6981_425_1048 | -
rxn01512_c0: ATP:dTDP phosphotransferase | ATP + dTDP ⇌ ADP + TTP | cytosol | 2.7.4.6 | k141_2671_705_82 or k141_6981_425_1048 | -
rxn01673_c0: ATP:dCDP phosphotransferase | ATP + dCDP ⇌ ADP + dCTP | cytosol | 2.7.4.6 | k141_2671_705_82 or k141_6981_425_1048 | -
rxn01678_c0: ATP:dUDP phosphotransferase | ATP + dUDP ⇌ ADP + dUTP | cytosol | 2.7.4.6 | k141_2671_705_82 or k141_6981_425_1048 | -
rxn02517_c0: ATP:dIDP phosphotransferase | ATP + dIDP ⇌ ADP + dITP | cytosol | 2.7.4.6 | k141_2671_705_82 or k141_6981_425_1048 | -

Genes: k141_2671_705_82, k141_6981_425_1048